Path2Models BMID000000140694: Tetracycline biosynthesis
Organism: Gemmatimonas aurantiaca (strain T-27 / DSM 14586 / JCM 11422 / NBRC 100505)
1 reaction and 4 genes.
The model assigns no subsystems; reactions are grouped by the KEGG pathway of their KEGG reaction, so a group may be only a fragment of its pathway. Arrows are two-way because the pipeline did not curate directions.

1. Acetyl-CoA:carbon-dioxide ligase (ADP-forming), EC 6.4.1.2
   H(+) + malonyl-CoA(5-) + ADP + phosphate ⇌ acetyl-CoA(4-) + ATP + bicarbonate  (intracellular)
   Genes: GAU_0736 or GAU_1756 or GAU_1923 or GAU_1925

Genes: GAU_0736, GAU_1756, GAU_1923, GAU_1925